AGORA2 Escherichia coli 2735000: genome-scale metabolic model of Escherichia coli 2735000 (version 2.01)
AGORA2 reconstructs the metabolism of human-associated microbes: drafts from KBase/ModelSEED refined with the DEMETER pipeline (Heinken et al. 2023, PMID 36658342).

The model has 3625 reactions, 3144 metabolites and 1395 genes. Metabolites by compartment: cytosol 2016, extracellular space 564, periplasm 564.

Subsystems (reactions, genes):
- Transport, periplasmatic: 1161, 0
- Exchange/demand reaction: 585, 114
- Glycerophospholipid metabolism: 204, 71
- Drug metabolism: 185, 4
- Fatty acid synthesis: 132, 14
- Nucleotide interconversion: 86, 73
- Arginine and proline metabolism: 44, 66
- Cell wall biosynthesis: 39, 37
- Reactions with no subsystem: 39, 18
- Glycolysis/gluconeogenesis: 38, 68
- Phenylalanine metabolism: 35, 41
- Xenobiotics metabolism: 35, 38
- Pyruvate metabolism: 34, 67
- Valine, leucine, and isoleucine metabolism: 32, 39
- Pentose phosphate pathway: 30, 40
- Lipopolysaccharide biosynthesis: 30, 29
- Pentose and glucuronate interconversions: 29, 48
- Methionine and cysteine metabolism: 29, 39
- Folate metabolism: 29, 34
- Fructose and mannose metabolism: 29, 51
- Ubiquinone and other terpenoid-quinone biosynthesis: 28, 17
- Citric acid cycle: 26, 41
- Starch and sucrose metabolism: 25, 32
- Glycine, serine, alanine, and threonine metabolism: 24, 41
- Flavonoid, isoflavonoid, and polyphenol metabolism: 23, 21
- Pyrimidine synthesis: 23, 20
- Glyoxylate and dicarboxylate metabolism: 22, 44
- NAD metabolism: 22, 27
- Lysine metabolism: 21, 23
- Fatty acid oxidation: 21, 21
- Vitamin B12 metabolism: 21, 14
- Terpenoid backbone biosynthesis: 20, 16
- Tyrosine metabolism: 19, 30
- Biotin metabolism: 19, 12
- Propanoate metabolism: 18, 35
- Tryptophan metabolism: 18, 26
- Aminosugar metabolism: 18, 31
- Peptide metabolism: 18, 9
- Purine catabolism: 17, 23
- Pyrimidine catabolism: 16, 18
- Miscellaneous: 16, 30
- Vitamin B2 metabolism: 16, 20
- Histidine metabolism: 16, 18
- Vitamin B6 metabolism: 15, 20
- Thiamine metabolism: 15, 22
- Galactose metabolism: 15, 21
- CoA synthesis: 13, 11
- Glutamate metabolism: 13, 29
- Purine synthesis: 13, 14
- Sphingolipid metabolism: 13, 8
- Glutathione metabolism: 12, 23
- Alanine and aspartate metabolism: 12, 18
- Butanoate metabolism: 11, 9
- Sulfur metabolism: 11, 20
- Urea cycle: 9, 18
- Heme synthesis: 9, 10
- Inositol phosphate metabolism: 9, 9
- Ascorbate and aldarate metabolism: 8, 13
- Beta-alanine metabolism: 8, 19
- N-glycan degradation: 8, 7
- Nitrogen metabolism: 7, 6
- Aminobenzoate degradation: 6, 7
- Bile acid metabolism: 6, 2
- Plant polysaccharide degradation: 6, 6
- Nucleotide sugar metabolism: 6, 15
- Others: 6, 8
- Vitamin A metabolism: 6, 13
- Methane metabolism: 5, 8
- Cholesterol metabolism: 5, 4
- O-glycan degradation: 5, 2
- Unassigned: 5, 8
- Nucleotide salvage pathway: 4, 6
- Phenylpropanoid biosynthesis: 4, 2
- Squalene and cholesterol synthesis: 4, 7
- Geraniol degradation: 4, 9
- Fluorobenzoate degradation: 3, 1
- Benzoate degradation: 3, 2
- Tetrahydrobiopterin metabolism: 3, 2
- Fatty acid biosynthesis: 3, 2
- ROS detoxification: 3, 10
- Zeatin biosynthesis: 2, 2
- Toluene degradation: 2, 3
- Atrazine degradation: 2, 2
- Oxidative phosphorylation: 2, 3
- Steroid metabolism: 2, 4
- Biosynthesis of siderophore group nonribosomal peptides: 2, 2
- Primary amine metabolism: 2, 2
- Diterpenoid biosynthesis: 2, 1
- tRNA Charging: 2, 3
- Bile acid synthesis: 2, 9
- Taurine and hypotaurine metabolism: 2, 6
- Histone phosphorylation: 2, 5
- Limonene and pinene degradation: 2, 3
- Naphthalene degradation: 2, 2
- CoA catabolism: 2, 3
- Carbon fixation pathways in prokaryotes: 1, 4
- Glycine, serine and threonine metabolism: 1, 1
- Ether lipid metabolism: 1, 1
- Transport, extracellular: 1, 0
- C5-branched dibasic acid metabolism: 1, 2
- Nicotine degradation: 1, 1
- Heparan sulfate degradation: 1, 2
- Glycosphingolipid metabolism: 1, 1
- Arachidonic acid metabolism: 1, 2
- D-Arginine and D-ornithine metabolism: 1, 2
- Cyanoamino acid metabolism: 1, 3
- Lipoate metabolism: 1, 2
- Carbon fixation in photosynthetic organisms: 1, 1
- Isoquinoline alkaloid biosynthesis: 1, 1
- Selenoamino acid metabolism: 1, 3